28131.19 (emmamglass/ProbioticsAndWomensHealth): Sphingolipid metabolism
Organism: Prevotella intermedia
3 reactions and 7 genes.
The model file names no subsystems; reactions are grouped by the subsystem or pathway that their identifiers have in BiGG, VMH, KEGG or MetaCyc, so a group may be only a fragment of its pathway.
The model names genes by KEGG entries, such as lrs:PX52LOC_03356. These are probably homologs, not this organism's own genes.

- LacCer + H2O ⇌ alpha-D-Galactose + Glucocerebroside in the cytosol. R06099 (EC 3.2.1.23), encoded by lrs:PX52LOC_03356 or wfu:AXE80_07980 or alus:STSP2_02529 or pru:PRU_1522.
- Sulfatide + H2O ⇌ Sulfate + H+ + Cerebroside in the cytosol. Sulfatide sulfohydrolase (EC 3.1.6.1, 3.1.6.8), encoded by meku:HUW50_24125.
- Cerebroside + 5-acetamido-3,5-dideoxy-D-glycero-beta-D-galacto-non-2-ulopyranosonate ⇌ GM4 + H2O in the cytosol. Acylneuraminyl hydrolase (EC 3.2.1.18), encoded by grw:FTO74_06220 or elt:FGE20_10510.

Genes: lrs:PX52LOC_03356, wfu:AXE80_07980, alus:STSP2_02529, pru:PRU_1522, grw:FTO74_06220, elt:FGE20_10510, meku:HUW50_24125